Histidine metabolism in Mycobacterium abscessus 4S 0726 RB
Subsystem of AGORA2 Mycobacterium abscessus 4S 0726 RB, a genome-scale metabolic model of Mycobacterium abscessus 4S 0726 RB, version 2.01. It holds 13 reactions and 21 genes.
Reactions are grouped by the subsystem they have in other AGORA2 strains.

reaction | equation | compartment | EC | gene rule | PMID
ATPPRT: ATP phosphoribosyltransferase | ATP + 5-Phospho-alpha-D-ribose 1-diphosphate → Diphosphate + 1-(5-Phosphoribosyl)-ATP | cytoplasm | 2.4.2.17 | 1001727.3.1376_1.peg | -
PRATPP: phosphoribosyl-ATP pyrophosphatase | H2O + 1-(5-Phosphoribosyl)-ATP → H+ + Diphosphate + 1-(5-Phosphoribosyl)-AMP | cytoplasm | 3.6.1.31 | 1001727.3.1374_4.peg or 1001727.3.1375_4.peg | -
PRAMPC: phosphoribosyl-AMP cyclohydrolase | H2O + 1-(5-Phosphoribosyl)-AMP → 1-(5-Phosphoribosyl)-5-[(5-phosphoribosylamino)methylideneamino]imidazole-4-carboxamide | cytoplasm | 3.5.4.19 | 1001727.3.1907_5.peg | -
PRMICI: 1-(5-phosphoribosyl)-5-[(5-phosphoribosylamino)methylideneamino)imidazole-4-carboxamide isomerase | 1-(5-Phosphoribosyl)-5-[(5-phosphoribosylamino)methylideneamino]imidazole-4-carboxamide ⇌ 5-[(5-phospho-1-deoxyribulos-1-ylamino)methylideneamino]-1-(5-phosphoribosyl)imidazole-4-carboxamide | cytoplasm | 5.3.1.16 | 1001727.3.1910_6.peg | -
IG3PS: Imidazole-glycerol-3-phosphate synthase | L-glutamine + 5-[(5-phospho-1-deoxyribulos-1-ylamino)methylideneamino]-1-(5-phosphoribosyl)imidazole-4-carboxamide → 5-Amino-1-(5-Phospho-D-ribosyl)imidazole-4-carboxamide + D-erythro-1-(Imidazol-4-yl)glycerol 3-phosphate + L-glutamate + H+ | cytoplasm | 2.4.2.- | 1001727.3.1911_7.peg | -
IGPDH: imidazoleglycerol-phosphate dehydratase | D-erythro-1-(Imidazol-4-yl)glycerol 3-phosphate → H2O + 3-(Imidazol-4-yl)-2-oxopropyl phosphate | cytoplasm | 4.2.1.19 | 1001727.3.1912_8.peg | -
HSTPTr: Histidinol-phosphate aminotransferase (EC 2.6.1.9) | 2-Oxoglutarate + L-Histidinol phosphate ⇌ L-glutamate + 3-(Imidazol-4-yl)-2-oxopropyl phosphate | cytoplasm | 2.6.1.9 | 1001727.3.1913_9.peg | -
HISTP: histidinol-phosphatase | H2O + L-Histidinol phosphate → L-Histidinol + phosphate | cytoplasm | 3.1.3.15 | 1001727.3.1909_12.peg or 1001727.3.2823_12.peg | -
HISTD: histidinol dehydrogenase | H2O + L-Histidinol + 2 NAD+ → 3 H+ + L-histidine + 2 NADH | cytoplasm | 1.1.1.23 | 1001727.3.1914_15.peg | -
HISTDOX: L-histidinol:NAD+ oxidoreductase | L-Histidinol + NAD+ ⇌ H+ + L-Histidinal + NADH | cytoplasm | - | HK00_RS13780 | -
HISTLOX: L-histidinal:NAD+ oxidoreductase | H2O + L-Histidinal + NAD+ → 2 H+ + L-histidine + NADH | cytoplasm | - | HK00_RS13780 | -
IMACTD: Imidazole Acetaldeyde Dehydrogenase | H2O + imidazole-4-acetaldehyde + NAD+ → 2 H+ + imidazol-4-ylacetate + NADH | cytoplasm | 1.2.1.3 | HK00_RS21705 or HK00_RS19995 or HK00_RS21160 or HK00_RS13195 or HK00_RS04510 or HK00_RS12635 or HK00_RS06335 | -
INHINDH: iad[c] amidohydrolase | H2O + Indole-3-acetamide → indole-3-acetate + Ammonium | cytoplasm | 3.5.1.4 | HK00_RS14345 or HK00_RS13065 | -

Genes: 1001727.3.1376_1.peg, 1001727.3.1914_15.peg, HK00_RS13780, 1001727.3.1909_12.peg, 1001727.3.2823_12.peg, 1001727.3.1913_9.peg, 1001727.3.1911_7.peg, 1001727.3.1912_8.peg, HK00_RS21705, HK00_RS19995, HK00_RS21160, HK00_RS13195, HK00_RS04510, HK00_RS12635, HK00_RS06335, HK00_RS14345, HK00_RS13065, 1001727.3.1907_5.peg, 1001727.3.1374_4.peg, 1001727.3.1375_4.peg, 1001727.3.1910_6.peg